Porphyrin and chlorophyll metabolism in an organism or community that the file does not name
Subsystem of bin26.mdl (vicru93/Community-scale-metabolic-modelling-in-AD), a genome-scale metabolic model of an organism or community that the file does not name. It holds 26 reactions and 46 genes.
The model file names no subsystems; reactions are grouped by the subsystem or pathway that their identifiers have in BiGG, VMH, KEGG or MetaCyc, so a group may be only a fragment of its pathway.

1. 5-aminolevulinate hydro-lyase (adding 5-aminolevulinate and cyclizing; porphobilinogen-forming) (rxn00029_c0), EC 4.2.1.24
   2 5-Aminolevulinate -> 2 H2O + H+ + Porphobilinogen  (cytosol)
   Genes: Anotacion_Arquea_Bin26_A6.CDS.1101 and Anotacion_Arquea_Bin26_A6.CDS.1101_mRNA

2. porphobilinogen:(4-[2-carboxyethyl]-3-[carboxymethyl]pyrrol-2-yl)methyltransferase (hydrolysing) (rxn00060_c0), EC 4.3.1.8, 2.5.1.61
   H2O + 4 Porphobilinogen -> 4 NH3 + Hydroxymethylbilane  (cytosol)
   Genes: Anotacion_Arquea_Bin26_A6.CDS.1236 and Anotacion_Arquea_Bin26_A6.CDS.1236_mRNA

3. Hydroxymethylbilane hydro-lyase(cyclizing) (rxn02264_c0), EC 4.2.1.75
   Hydroxymethylbilane <-> H2O + UroporphyrinogenIII  (cytosol)
   Genes: Anotacion_Arquea_Bin26_A6.CDS.2033 and Anotacion_Arquea_Bin26_A6.CDS.2033_mRNA

4. (S)-4-Amino-5-oxopentanoate 4,5-aminomutase (rxn01629_c0), EC 5.4.3.8
   5-Aminolevulinate <-> L-Glutamate1-semialdehyde  (cytosol)
   Genes: Anotacion_Arquea_Bin26_A6.CDS.596_mRNA and Anotacion_Arquea_Bin26_A6.CDS.596

5. adenosylcobyric acid synthase (glutamine-hydrolysing) (rxn03540_c0), EC 6.3.5.10
   4 H2O + 4 ATP + 4 L-Glutamine + Adenosyl cobyrinate diamide -> 4 ADP + 4 Phosphate + 4 L-Glutamate + 4 H+ + Adenosylcobyric acid  (cytosol)
   Genes: Anotacion_Arquea_Bin26_A6.CDS.68 and Anotacion_Arquea_Bin26_A6.CDS.68_mRNA

6. adenosylcobyric acid:(R)-1-aminopropan-2-yl phosphate ligase (rxn04384_c0), EC 6.3.1.10
   ATP + (R)-1-Aminopropan-2-yl phosphate + Adenosylcobyric acid -> ADP + Phosphate + H+ + Adenosyl cobinamide phosphate  (cytosol)
   Genes: Anotacion_Arquea_Bin26_A6.CDS.298_mRNA and Anotacion_Arquea_Bin26_A6.CDS.298

7. Adenosyl cobinamide phosphate guanyltransferase (rxn03537_c0), EC 2.7.7.62
   GTP + Adenosyl cobinamide phosphate -> PPi + H+ + Adenosylcobinamide-GDP  (cytosol)

8. Adenosylcobalamin 5'-phosphate synthase (rxn03538_c0), EC 2.7.8.26
   alpha-Ribazole + Adenosylcobinamide-GDP <-> H+ + GMP + Calomide  (cytosol)
   Genes: Anotacion_Arquea_Bin26_A6.CDS.935 and Anotacion_Arquea_Bin26_A6.CDS.935_mRNA

9. adenosylcobyric acid:(R)-1-aminopropan-2-ol ligase (ADP-forming) (rxn05054_c0), EC 6.3.1.10
   ATP + 1-Aminopropan-2-ol + Adenosylcobyric acid -> ADP + Phosphate + H+ + Adenosyl cobinamide  (cytosol)
   Genes: Anotacion_Arquea_Bin26_A6.CDS.298_mRNA and Anotacion_Arquea_Bin26_A6.CDS.298

10. rxn04413 (rxn04413_c0), EC 2.7.1.156
   GTP + Adenosyl cobinamide -> GDP + H+ + Adenosyl cobinamide phosphate  (cytosol)

11. S-Adenosyl-L-methionine:1-precorrin-6Y C5,15-methyltransferase (C-12-decarboxylating) (rxn03491_c0), EC 2.1.1.132
   2 S-Adenosyl-L-methionine + Precorrin 6B -> CO2 + 2 S-Adenosyl-homocysteine + 2 H+ + Precorrin 8  (cytosol)
   Genes: Anotacion_Arquea_Bin26_A6.CDS.1580 and Anotacion_Arquea_Bin26_A6.CDS.1580_mRNA

12. cobalt-precorrin-4 methyltransferase (rxn04048_c0), EC 2.1.1.133
   S-Adenosyl-L-methionine + Cobalt-precorrin 4 <-> S-Adenosyl-homocysteine + H+ + Cobalt-precorrin 5  (cytosol)
   Genes: Anotacion_Arquea_Bin26_A6.CDS.451 and Anotacion_Arquea_Bin26_A6.CDS.451_mRNA

13. S-adenosyl-L-methionine:cobalt-precorrin-5B (C1)-methyltransferase (rxn07587_c0), EC 2.1.1.195
   S-Adenosyl-L-methionine + Cobalt-precorrin 5B <-> S-Adenosyl-homocysteine + H+ + Cobalt-precorrin 6  (cytosol)
   Genes: Anotacion_Arquea_Bin26_A6.CDS.184_mRNA and Anotacion_Arquea_Bin26_A6.CDS.184

14. precorrin-3B C17-methyltransferase (rxn04047_c0), EC 2.1.1.131
   S-Adenosyl-L-methionine + Cobalt-precorrin 3 <-> S-Adenosyl-homocysteine + Cobalt-precorrin 4  (cytosol)
   Genes: Anotacion_Arquea_Bin26_A6.CDS.290_mRNA and Anotacion_Arquea_Bin26_A6.CDS.290

15. S-adenosyl-L-methionine:cobalt-factor-II C20-methyltransferase (rxn14270_c0), EC 2.1.1.151
   S-Adenosyl-L-methionine + Cobalt-precorrin 2 <-> S-Adenosyl-homocysteine + H+ + Cobalt-factor III  (cytosol)
   Genes: Anotacion_Arquea_Bin26_A6.CDS.2042 and Anotacion_Arquea_Bin26_A6.CDS.2042_mRNA

16. cobalt-precorrin 5A acylhydrolase (rxn07586_c0), EC 3.7.1.12
   H2O + Cobalt-precorrin 5 <-> Acetaldehyde + Cobalt-precorrin 5B  (cytosol)
   Genes: Anotacion_Arquea_Bin26_A6.CDS.297_mRNA and Anotacion_Arquea_Bin26_A6.CDS.297

17. sirohydrochlorin cobalt-lyase (rxn04045_c0), EC 4.99.1.3
   Co2+ + Sirohydrochlorin <-> 2 H+ + Cobalt-precorrin 2  (cytosol)
   Genes: Anotacion_Arquea_Bin26_A6.CDS.759 and Anotacion_Arquea_Bin26_A6.CDS.759_mRNA

18. Nicotinate-nucleotide:dimethylbenzimidazole phospho-D-ribosyltransferase (rxn02897_c0), EC 2.4.2.21
   Nicotinate ribonucleotide + Dimethylbenzimidazole <-> H+ + Niacin + alpha-Ribazole 5'-phosphate  (cytosol)
   Genes: Anotacion_Arquea_Bin26_A6.CDS.521 and Anotacion_Arquea_Bin26_A6.CDS.521_mRNA

19. alpha-ribazole 5-phosphate phosphatase (rxn03150_c0), EC 3.1.3.73
   H2O + alpha-Ribazole 5'-phosphate -> Phosphate + alpha-Ribazole  (cytosol)

20. S-adenosyl-L-methionine:precorrin-7 C15-methyltransferase (C-12-decarboxylating) (rxn07589_c0), EC 2.1.1.196
   S-Adenosyl-L-methionine + Cobalt-precorrin 7 -> CO2 + S-Adenosyl-homocysteine + Cobalt-precorrin 8  (cytosol)
   Genes: Anotacion_Arquea_Bin26_A6.CDS.550 and Anotacion_Arquea_Bin26_A6.CDS.550_mRNA

21. precorrin-8X methylmutase (rxn04052_c0), EC 5.4.1.2, 5.4.99.60
   2 H+ + Cobalt-precorrin 8 <-> Cobyrinate  (cytosol)
   Genes: Anotacion_Arquea_Bin26_A6.CDS.595_mRNA and Anotacion_Arquea_Bin26_A6.CDS.595

22. cobyrinate:L-glutamine amido-ligase (ADP-forming) (rxn06979_c0), EC 6.3.5.11
   2 H2O + 2 ATP + 2 L-Glutamine + Cobyrinate -> 2 ADP + 2 Phosphate + 2 L-Glutamate + 2 H+ + Cob(II)yrinate diamide  (cytosol)
   Genes: Anotacion_Arquea_Bin26_A6.CDS.660_mRNA and Anotacion_Arquea_Bin26_A6.CDS.495 and Anotacion_Arquea_Bin26_A6.CDS.495_mRNA and Anotacion_Arquea_Bin26_A6.CDS.660

23. hydrogenobyrinic-acid-a,c-diamide:cobalt cobalt-ligase (ADP-forming) (rxn03542_c0), EC 6.6.1.2
   H2O + ATP + Co2+ + Hydrogenobyrinate diamide <-> ADP + Phosphate + 5 H+ + Cob(II)yrinate diamide  (cytosol)
   Genes: Anotacion_Arquea_Bin26_A6.CDS.572_mRNA and Anotacion_Arquea_Bin26_A6.CDS.8 and Anotacion_Arquea_Bin26_A6.CDS.573 and Anotacion_Arquea_Bin26_A6.CDS.573_mRNA and Anotacion_Arquea_Bin26_A6.CDS.572 and Anotacion_Arquea_Bin26_A6.CDS.8_mRNA

24. precorrin-6Y:NADP+ oxidoreductase (rxn03492_c0), EC 1.3.1.54
   NADP + Precorrin 6B <-> NADPH + H+ + Precorrin 6A  (cytosol)
   Genes: Anotacion_Arquea_Bin26_A6.CDS.87_mRNA and Anotacion_Arquea_Bin26_A6.CDS.87

25. S-adenosyl-L-methionine:cobalt-precorrin-7 C5-methyltransferase (rxn39860_c0), EC 2.1.1.289
   S-Adenosyl-L-methionine + Cobalt-precorrin 7 -> S-Adenosyl-homocysteine + H+ + Cobalt-precorrin 8  (cytosol)
   Genes: Anotacion_Arquea_Bin26_A6.CDS.550 and Anotacion_Arquea_Bin26_A6.CDS.550_mRNA

26. ATP:cobinamide Cobeta-adenosyltransferase (rxn05029_c0), EC 2.5.1.17
   ATP + H+ + Cobinamide -> Triphosphate + Adenosyl cobinamide  (cytosol)

Genes: Anotacion_Arquea_Bin26_A6.CDS.451, Anotacion_Arquea_Bin26_A6.CDS.451_mRNA, Anotacion_Arquea_Bin26_A6.CDS.298_mRNA, Anotacion_Arquea_Bin26_A6.CDS.298, Anotacion_Arquea_Bin26_A6.CDS.1236, Anotacion_Arquea_Bin26_A6.CDS.1236_mRNA, Anotacion_Arquea_Bin26_A6.CDS.2033, Anotacion_Arquea_Bin26_A6.CDS.2033_mRNA, Anotacion_Arquea_Bin26_A6.CDS.1101, Anotacion_Arquea_Bin26_A6.CDS.1101_mRNA, Anotacion_Arquea_Bin26_A6.CDS.596_mRNA, Anotacion_Arquea_Bin26_A6.CDS.596, Anotacion_Arquea_Bin26_A6.CDS.68, Anotacion_Arquea_Bin26_A6.CDS.68_mRNA, Anotacion_Arquea_Bin26_A6.CDS.595_mRNA, Anotacion_Arquea_Bin26_A6.CDS.595, Anotacion_Arquea_Bin26_A6.CDS.297_mRNA, Anotacion_Arquea_Bin26_A6.CDS.297, Anotacion_Arquea_Bin26_A6.CDS.1580, Anotacion_Arquea_Bin26_A6.CDS.1580_mRNA, Anotacion_Arquea_Bin26_A6.CDS.759, Anotacion_Arquea_Bin26_A6.CDS.759_mRNA, Anotacion_Arquea_Bin26_A6.CDS.184_mRNA, Anotacion_Arquea_Bin26_A6.CDS.184, Anotacion_Arquea_Bin26_A6.CDS.935, Anotacion_Arquea_Bin26_A6.CDS.935_mRNA, Anotacion_Arquea_Bin26_A6.CDS.660_mRNA, Anotacion_Arquea_Bin26_A6.CDS.495, Anotacion_Arquea_Bin26_A6.CDS.495_mRNA, Anotacion_Arquea_Bin26_A6.CDS.660, Anotacion_Arquea_Bin26_A6.CDS.521, Anotacion_Arquea_Bin26_A6.CDS.521_mRNA, Anotacion_Arquea_Bin26_A6.CDS.290_mRNA, Anotacion_Arquea_Bin26_A6.CDS.290, Anotacion_Arquea_Bin26_A6.CDS.550, Anotacion_Arquea_Bin26_A6.CDS.550_mRNA, Anotacion_Arquea_Bin26_A6.CDS.87_mRNA, Anotacion_Arquea_Bin26_A6.CDS.87, Anotacion_Arquea_Bin26_A6.CDS.572_mRNA, Anotacion_Arquea_Bin26_A6.CDS.8, Anotacion_Arquea_Bin26_A6.CDS.573, Anotacion_Arquea_Bin26_A6.CDS.573_mRNA, Anotacion_Arquea_Bin26_A6.CDS.572, Anotacion_Arquea_Bin26_A6.CDS.8_mRNA, Anotacion_Arquea_Bin26_A6.CDS.2042, Anotacion_Arquea_Bin26_A6.CDS.2042_mRNA